Organism: actinobacillus succinogenes 130Z
Category: Metabolite Pathway / Metabolic
Propagated by homology from SMP0641418

## Summary
Phospholipids are membrane components in E. coli. The major phospholipids of E. coli are phosphatidylethanolamine, phosphatidylglycerol, and cardiolipin. All phospholipids contain sn-glycerol-3-phosphate esterified with fatty acids at the sn-1 and sn-2 positions. The reaction starts from a glycerone phosphate (dihydroxyacetone phosphate) produced in glycolysis. The glycerone phosphate is transformed into an sn-glycerol 3-phosphate (glycerol 3 phosphate) by NADPH-driven glycerol-3-phosphate dehydrogenase. sn-Glycerol 3-phosphate is transformed to a 1-acyl-sn-glycerol 3-phosphate (lysophosphatidic acid). This can be achieved by an sn-glycerol-3-phosphate acyltransferase that interacts either with a long-chain acyl-CoA or with an acyl-[acp]. The 1-acyl-sn-glycerol 3-phosphate is transformed into a 1,2-diacyl-sn-glycerol 3-phosphate (phosphatidic acid) through a 1-acylglycerol-3-phosphate O-acyltransferase. This compound is then converted into a CPD-diacylglycerol through a CTP phosphatidate cytididyltransferase. CPD-diacylglycerol can be transformed either into an L-1-phosphatidylserine or an L-1-phosphatidylglycerol-phosphate through a phosphatidylserine synthase or a phosphatidylglycerophosphate synthase, respectively. The L-1-phosphatidylserine transforms into L-1-phosphatidylethanolamine through a phosphatidylserine decarboxylase. On the other hand, L-1-phosphatidylglycerol-phosphate gets transformed into an L-1-phosphatidyl-glycerol through a phosphatidylglycerophosphatase. These 2 products combine to produce a cardiolipin and an ethanolamine. The L-1 phosphatidyl-glycerol can also interact with cardiolipin synthase resulting in a glycerol and a cardiolipin.

Pathway: Cardiolipin Biosynthesis CL(16:0/16:0/16:1(9Z)/14:0) (SMP0672133)